Organism: Saccharomyces cerevisiae S288C
Source: YMDB

Reactions of these enzymes among the pathway's metabolites
1. PA(12:0/15:1(11Z)) + Hydrogen Ion + Cytidine triphosphate => Pyrophosphate + CDP-DG(12:0/15:1(11Z)); enzyme: Phosphatidate cytidylyltransferase (CDS1), Phosphatidate cytidylyltransferase, mitochondrial (TAM41)
2. CDP-DG(12:0/15:1(11Z)) + Glycerol 3-phosphate => PGP(16:0/16:0) + Hydrogen Ion + Cytidine monophosphate; enzyme: CDP-diacylglycerol--glycerol-3-phosphate 3-phosphatidyltransferase (PGS1)
3. PGP(16:0/16:0) + water => phosphate + PG(16:0/16:0); enzyme: Phosphatidylglycerophosphatase GEP4, mitochondrial (GEP4)
4. PG(16:0/16:0) + CDP-DG(15:1(9Z)/30:0) => Cytidine monophosphate + Hydrogen Ion + CL(12:0/15:1(11Z)/15:1(9Z)/30:0); enzyme: Cardiolipin synthase (CRD1)
5. CL(12:0/15:1(11Z)/15:1(9Z)/30:0) => 1-MLCL(0:0/16:0/16:0/16:0); enzyme: Cld1p (N1P9W4)
6. 2-MLCL(16:0/16:0/16:0/0:0) => CL(12:0/15:1(11Z)/15:1(9Z)/30:0); enzyme: Taz1p (N1NWI7)

Proteins
Probable 1-acyl-sn-glycerol-3-phosphate acyltransferase (SLC1, YDL052C, P33333); Glycerol-3-phosphate O-acyltransferase 1 (GPT1, YBL011W, P32784); Glycerol-3-phosphate O-acyltransferase 2 (GPT2, YKR067W, P36148); Lysophospholipid acyltransferase (ALE1, YOR175C, Q08548); CDP-diacylglycerol--glycerol-3-phosphate 3-phosphatidyltransferase (PGS1, YCL004W, P25578); Phosphatidate cytidylyltransferase (CDS1, YBR029C, P38221); Cardiolipin synthase (CRD1, YDL142C, Q07560); Lipase 5 (TGL5, YOR081C, Q12043); Lipase 4 (TGL4, YKR089C, P36165); Phosphatidylglycerophosphatase GEP4, mitochondrial (GEP4, YHR100C, P38812); Taz1p (N1NWI7); Cld1p (N1P9W4); Mitochondrial distribution and morphology protein 35 (MDM35, YKL053C-A, O60200); Mitochondrial distribution and morphology protein 10 (MDM10, YAL010C, P18409); Maintenance of mitochondrial morphology protein 1 (MMM1, YLL006W, P41800); Mitochondrial distribution and morphology protein 34 (MDM34, YGL219C, P53083); Phosphatidate cytidylyltransferase, mitochondrial (TAM41, YGR046W, P53230); Protein UPS1, mitochondrial (UPS1, YLR193C, Q05776); Lysophosphatidic acid:oleoyl-CoA acyltransferase 1 (LOA1, YPR139C, Q06508); Mitochondrial distribution and morphology protein 12 (MDM12, YOL009C, Q92328)

Metabolites
Coenzyme A; Glycerol 3-phosphate; Pyrophosphate; LPA(16:0/0:0); Cytidine triphosphate; Palmityl-CoA; Dihydroxyacetone phosphate; Cytidine monophosphate; NADPH; NADP; hexadec-2-enoyl-CoA; palmitoyl-CoA; hydron; water; phosphate; PA(16:0/16:1(9Z)); CL(12:0/15:1(11Z)/15:1(9Z)/30:0); 1-MLCL(0:0/16:0/16:0/16:0); 2-MLCL(16:0/16:0/16:0/0:0); CDP-DG(12:0/15:1(11Z)); CDP-DG(15:1(9Z)/30:0); PA(12:0/15:1(11Z)); PGP(16:0/16:0); PG(16:0/16:0); Glycerone phosphate

Pathway: Cardiolipin Biosynthesis CL(12:0/15:1(11Z)/15:1(9Z)/30:0) (PW006969)